Thiamine metabolism - Streptococcus pyogenes MGAS6180 (serotype M28)
KEGG pathway spb00730
Organism: Streptococcus pyogenes MGAS6180 (serotype M28) (Prokaryotes > Bacteria > Bacilli > Streptococcus)
Genes are placed on KEGG's reference pathway by orthology. The organism may not use every step.
Class: Metabolism > Metabolism of cofactors and vitamins

## Reactions
* Adenylyl-[sulfur-carrier protein] => Thiocarboxy-[sulfur-carrier protein]. [Enzyme]-S-sulfanylcysteine + Adenylyl-[sulfur-carrier protein] + Reduced acceptor <=> AMP + Thiocarboxy-[sulfur-carrier protein] + [Enzyme]-cysteine + Acceptor (R07461, EC 2.8.1.4). Catalysed by tRNA uracil 4-sulfurtransferase: thiI (M28_Spy0611).
* Thiamin monophosphate => Thiamine. Thiamin monophosphate + H2O <=> Thiamine + Orthophosphate (R02135, EC 3.1.3.100). Catalysed by ribosome biogenesis GTPase / thiamine phosphate phosphatase: M28_Spy0217.
* Thiamine => Thiamin diphosphate. ATP + Thiamine <=> AMP + Thiamin diphosphate (R00619, EC 2.7.6.2). Catalysed by thiamine pyrophosphokinase: M28_Spy0219.
* Thiamin diphosphate => Thiamin monophosphate. Thiamin diphosphate + H2O <=> Thiamin monophosphate + Orthophosphate (R00615, EC 3.6.1.-). Catalysed by ribosome biogenesis GTPase / thiamine phosphate phosphatase: M28_Spy0217.
* Thiamin diphosphate => Thiamin triphosphate. Thiamin diphosphate + ADP <=> Thiamin triphosphate + AMP (R11319, EC 2.7.4.3). Catalysed by adenylate kinase: adk (M28_Spy0064).
* [Enzyme]-cysteine + L-Cysteine => [Enzyme]-S-sulfanylcysteine. [Enzyme]-cysteine + L-Cysteine <=> [Enzyme]-S-sulfanylcysteine + L-Alanine (R07460, EC 2.8.1.7). Catalysed by cysteine desulfurase: nifS1 (M28_Spy0610), nifS2 (M28_Spy0820).
